Terpenoid backbone biosynthesis in Listeria monocytogenes serotype 4b str. F2365
Subsystem of 265669.9 (emmamglass/PATHGENN), a genome-scale metabolic model of Listeria monocytogenes serotype 4b str. F2365. It holds 15 reactions and 20 genes.
The model file names no subsystems; reactions are grouped by the subsystem or pathway that their identifiers have in BiGG, VMH, KEGG or MetaCyc, so a group may be only a fragment of its pathway.
Identifiers like lmc:Lm4b_00012 are KEGG genes, often of other species, which seem to stand in for this genome's matching genes.

- 5-phosphomevalonate + ATP + H+ ⇌ ADP + 5-diphosphomevalonate in the cytosol. Atp:(R)-5-Phosphomevalonate Phosphotransferase (EC 2.7.4.2), encoded by lmc:Lm4b_00012.
- 5-diphosphomevalonate + ATP → Isopentenyldiphosphate + CO2 + ADP + Phosphate in the cytosol. Atp:(R)-5-Diphosphomevalonate Carboxy-Lyase (Adding Atp; Isopentenyl-Diphosphate-Forming) (EC 4.1.1.33), encoded by lmf:LMOf2365_0012.
- trans,trans,cis-Geranylgeranyl diphosphate + 7 Isopentenyldiphosphate → Bactoprenyl diphosphate + 7 PPi + 7 H+ in the cytosol. Di-Trans,Poly-Cis-Decaprenyl-Diphosphate:Isopentenyl-Diphosphate (EC 2.5.1.31), encoded by lmog:BN389_13390.
- Farnesyldiphosphate + 4 Isopentenyldiphosphate → all-trans-Heptaprenyl diphosphate + 4 PPi + 4 H+ in the cytosol. Heppp Synthase (EC 2.5.1.30), encoded by lmf:LMOf2365_2614 or lmo:lmo2640 or lmf:LMOf2365_1959 or sth:STH903 or lmf:LMOf2365_1961.
- Geranyldiphosphate + Isopentenyldiphosphate → PPi + H+ + Farnesyldiphosphate in the cytosol. (2E,6E)-farnesyl diphosphate synthase (EC 2.5.1.10), encoded by lmf:LMOf2365_1380.
- Isopentenyldiphosphate + Farnesyldiphosphate → Geranylgeranyl diphosphate + PPi + H+ in the cytosol. Trans,Trans-Farnesyl-Diphosphate:Isopentenyl-Diphosphate Farnesyltranstransferase (EC 2.5.1.29), encoded by lmf:LMOf2365_1380.
- Isopentenyldiphosphate + DMAPP → PPi + H+ + Geranyldiphosphate in the cytosol. (2E,6E)-farnesyl diphosphate synthetase (EC 2.5.1.1), encoded by lmf:LMOf2365_1380.
- Isopentenyldiphosphate ⇌ DMAPP in the cytosol. Isopentenylpyrophosphate Isomerase (EC 5.3.3.2), encoded by mcol:MCOLE_v1c04920 or lmf:LMOf2365_1402.
- 2-C-methyl-D-erythritol2-4-cyclodiphosphate + 2 H+ + 2 Reducedferredoxin ⇌ H2O + 1-Hydroxy-2-methyl-2-butenyl 4-diphosphate + 2 Oxidizedferredoxin in the cytosol. (E)-4-hydroxy-3-methylbut-2-en-1-yl-diphosphate:oxidized ferredoxin (EC 1.17.7.1), encoded by lmf:LMOf2365_1460 or azz:DEW08_08080.
- 1-Hydroxy-2-methyl-2-butenyl 4-diphosphate + NADH + H+ → DMAPP + H2O + NAD in the cytosol. (E)-4-hydroxy-3-methylbut-2-en-1-yl diphosphate reductase (EC 1.17.1.2), encoded by mtho:MOTHE_c13140 or piv:NCTC13079_00754 or lmf:LMOf2365_1470.
- NADPH + H+ + 1-Hydroxy-2-methyl-2-butenyl 4-diphosphate → H2O + NADP + Isopentenyldiphosphate in the cytosol. (E)-4-hydroxy-3-methylbut-2-en-1-yl diphosphate reductase (EC 1.17.1.2), encoded by mtho:MOTHE_c13140 or piv:NCTC13079_00754 or lmf:LMOf2365_1470.
- 4--cytidine5-diphospho-2-C-methyl-D-erythritol + ATP ⇌ 2-phospho-4--cytidine5-diphospho-2-C-methyl-D-erythritol + ADP + H+ in the cytosol. Cdp-Me Kinase (EC 2.7.1.148), encoded by lmf:LMOf2365_0201.
- Mevalonic acid + 2 NAD + CoA ⇌ HMG-CoA + 2 NADH + 2 H+ in the cytosol. Hydroxymethylglutaryl-Coa Reductase (EC 1.1.1.88), encoded by lmf:LMOf2365_0844.
- CMP + 2-C-methyl-D-erythritol2-4-cyclodiphosphate → 2-phospho-4--cytidine5-diphospho-2-C-methyl-D-erythritol in the cytosol. 2-C-methyl-D-erythritol 2,4-cyclodiphosphate synthase (EC 4.6.1.12), encoded by lmf:LMOf2365_0248.
- 2-C-methyl-D-erythritol4-phosphate + NADP ⇌ NADPH + H+ + 1-deoxy-D-xylulose5-phosphate in the cytosol. 1-Deoxy-D-xylulose-5-phosphate isomeroreductase (EC 1.1.1.267), encoded by lmf:LMOf2365_1334.